Drug metabolism in Homo sapiens (part 4 of 4)
Subsystem of blankName (QuantitativeBiology/ai-hackathon-humangem), a genome-scale metabolic model of Homo sapiens. It holds 572 reactions and 55 genes.

427. release of 3-hydroxy-lovastatin acid form into bile
   ATP [cytosol] + H2O [cytosol] + 3''-hydroxy-lovastatin acid form [cytosol] => ADP [cytosol] + H+ [cytosol] + Pi [cytosol] + 3''-hydroxy-lovastatin acid form [extracellular]
   Evidence: PMID 1929403

428. oxidation of acetaminophen to 3-OH-acetaminophen in hepatocytes, EC 1.14.13.-
   H+ + NADPH + O2 + acetaminophen/paracetamol => H2O + NADP+ + 3-hydroxy-acetaminophen  (endoplasmic reticulum)
   Genes: CYP2E1 or CYP2A6
   Evidence: PMID 27147854, 11095574

429. excretion of 4-beta-OH-gliclazide into bile
   ATP [cytosol] + H2O [cytosol] + 4-beta-OH-gliclazide [cytosol] => ADP [cytosol] + H+ [cytosol] + Pi [cytosol] + 4-beta-OH-gliclazide [extracellular]
   Evidence: PMID 1794262

430. excretion of 4-beta-OH-gliclazide into hepatic vein
   4-beta-OH-gliclazide [cytosol] <=> 4-beta-OH-gliclazide [extracellular]
   Evidence: PMID 8825191

431. oxidation of gliclazide to 4-beta-OH-gliclazide in hepatocytes
   H+ + NADPH + O2 + Gliclazide => H2O + NADP+ + 4-beta-OH-gliclazide  (endoplasmic reticulum)
   Evidence: PMID 18204476, 1794262, 17517049, 8825191, 3984386

432. 4BHGLZitr
   4-beta-OH-gliclazide [endoplasmic reticulum] <=> 4-beta-OH-gliclazide [cytosol]

433. efflux of 4-OH-midazolam-glucuronide into hepatic vein
   4-OH-midazolam-glucuronide [cytosol] <=> 4-OH-midazolam-glucuronide [extracellular]
   Evidence: PMID 18256203, 7199324

434. glucuronidation of 4-OH-midazolam in enterocytes
   UDP-glucuronate + 4-OH-midazolam => H+ + UDP + 4-OH-midazolam-glucuronide  (endoplasmic reticulum)
   Genes: UGT2B4 or UGT2B7 or UGT1A4
   Evidence: PMID 8689807, 3196361, 8185679, 18256203, 17998299

435. 4HMDGLUCitr
   4-OH-midazolam-glucuronide [endoplasmic reticulum] <=> 4-OH-midazolam-glucuronide [cytosol]

436. oxidation of midazolam to 4-OH-midazolam in hepatocytes, EC 1.14.13.-, 1.14.14.1
   H+ + NADPH + O2 + Midazolam => H2O + NADP+ + 4-OH-midazolam  (endoplasmic reticulum)
   Genes: CYP3A5 or CYP3A4
   Evidence: PMID 8689807, 3196361, 8185679, 18256203, 17635335

437. 4OHMDZitr
   4-OH-midazolam [endoplasmic reticulum] <=> 4-OH-midazolam [cytosol]

438. efflux of 4-OH-midazolam into hepatic vein
   4-OH-midazolam [cytosol] <=> 4-OH-midazolam [extracellular]
   Evidence: PMID 18256203, 7199324

439. excretion of 6-alpha-OH-gliclazide into bile
   ATP [cytosol] + H2O [cytosol] + 6-alpha-OH-gliclazide [cytosol] => ADP [cytosol] + H+ [cytosol] + Pi [cytosol] + 6-alpha-OH-gliclazide [extracellular]
   Evidence: PMID 1794262

440. excretion of 6-alpha-OH-gliclazide into hepatic vein
   6-alpha-OH-gliclazide [cytosol] <=> 6-alpha-OH-gliclazide [extracellular]
   Evidence: PMID 8825191

441. oxidation of gliclazide to 6-alpha-OH-gliclazide in hepatocytes
   H+ + NADPH + O2 + Gliclazide => H2O + NADP+ + 6-alpha-OH-gliclazide  (endoplasmic reticulum)
   Evidence: PMID 18204476, 1794262, 17517049, 8825191, 3984386

442. 6AHGLZitr
   6-alpha-OH-gliclazide [endoplasmic reticulum] <=> 6-alpha-OH-gliclazide [cytosol]

443. excretion of 6-beta-OH-gliclazide into bile
   ATP [cytosol] + H2O [cytosol] + 6-beta-OH-gliclazide [cytosol] => ADP [cytosol] + H+ [cytosol] + Pi [cytosol] + 6-beta-OH-gliclazide [extracellular]
   Evidence: PMID 1794262

444. excretion of 6-beta-OH-gliclazide into hepatic vein
   6-beta-OH-gliclazide [cytosol] <=> 6-beta-OH-gliclazide [extracellular]
   Evidence: PMID 8825191

445. excretion of 6-beta-OH-gliclazide-glucuronide into bile
   ATP [cytosol] + H2O [cytosol] + 6-beta-OH-gliclazide-glucuronide [cytosol] => ADP [cytosol] + H+ [cytosol] + Pi [cytosol] + 6-beta-OH-gliclazide-glucuronide [extracellular]
   Evidence: PMID 1794262

446. excretion of 6-beta-OH-gliclazide-glucuronide into hepatic vein
   6-beta-OH-gliclazide-glucuronide [cytosol] <=> 6-beta-OH-gliclazide-glucuronide [extracellular]
   Evidence: PMID 8825191

447. glucuronidation of 6-beta-OH-gliclazide-glucuronide in hepatocytes
   UDP-glucuronate + 6-beta-OH-gliclazide => H+ + UDP + 6-beta-OH-gliclazide-glucuronide  (endoplasmic reticulum)
   Evidence: PMID 3984386

448. 6BHGLZGLCitr
   6-beta-OH-gliclazide-glucuronide [endoplasmic reticulum] <=> 6-beta-OH-gliclazide-glucuronide [cytosol]

449. oxidation of gliclazide to 6-beta-OH-gliclazide in hepatocytes, EC 1.14.13.-, 1.14.14.1
   H+ + NADPH + O2 + Gliclazide => H2O + NADP+ + 6-beta-OH-gliclazide  (endoplasmic reticulum)
   Genes: CYP2D6 or CYP2C9 or CYP2C8 or CYP2C19
   Evidence: PMID 18204476, 1794262, 17517049, 8825191, 3984386

450. 6BHGLZitr
   6-beta-OH-gliclazide [endoplasmic reticulum] <=> 6-beta-OH-gliclazide [cytosol]

451. excretion of 7-alpha-OH-gliclazide into bile
   ATP [cytosol] + H2O [cytosol] + 7-alpha-OH-gliclazide [cytosol] => ADP [cytosol] + H+ [cytosol] + Pi [cytosol] + 7-alpha-OH-gliclazide [extracellular]
   Evidence: PMID 1794262

452. excretion of 7-alpha-OH-gliclazide into hepatic vein
   7-alpha-OH-gliclazide [cytosol] <=> 7-alpha-OH-gliclazide [extracellular]
   Evidence: PMID 8825191

453. oxidation of gliclazide to 7-alpha-OH-gliclazide in hepatocytes
   H+ + NADPH + O2 + Gliclazide => H2O + NADP+ + 7-alpha-OH-gliclazide  (endoplasmic reticulum)
   Evidence: PMID 18204476, 1794262, 17517049, 8825191, 3984386

454. 7AHGLZitr
   7-alpha-OH-gliclazide [endoplasmic reticulum] <=> 7-alpha-OH-gliclazide [cytosol]

455. excretion of 7-beta-OH-gliclazide into bile
   ATP [cytosol] + H2O [cytosol] + 7-beta-OH-gliclazide [cytosol] => ADP [cytosol] + H+ [cytosol] + Pi [cytosol] + 7-beta-OH-gliclazide [extracellular]
   Evidence: PMID 1794262

456. excretion of 7-beta-OH-gliclazide into hepatic vein
   7-beta-OH-gliclazide [cytosol] <=> 7-beta-OH-gliclazide [extracellular]
   Evidence: PMID 8825191

457. excretion of 7-beta-OH-gliclazide-glucuronide into bile
   ATP [cytosol] + H2O [cytosol] + 7-beta-OH-gliclazide-glucuronide [cytosol] => ADP [cytosol] + H+ [cytosol] + Pi [cytosol] + 7-beta-OH-gliclazide-glucuronide [extracellular]
   Evidence: PMID 1794262

458. excretion of 7-beta-OH-gliclazide-glucuronide into hepatic vein
   7-beta-OH-gliclazide-glucuronide [cytosol] <=> 7-beta-OH-gliclazide-glucuronide [extracellular]
   Evidence: PMID 8825191

459. glucuronidation of 7-beta-OH-gliclazide-glucuronide in hepatocytes
   UDP-glucuronate + 7-beta-OH-gliclazide => H+ + UDP + 7-beta-OH-gliclazide-glucuronide  (endoplasmic reticulum)
   Evidence: PMID 3984386

460. 7BHGLZGLCitr
   7-beta-OH-gliclazide-glucuronide [endoplasmic reticulum] <=> 7-beta-OH-gliclazide-glucuronide [cytosol]

461. oxidation of gliclazide to 7-beta-OH-gliclazide in hepatocytes, EC 1.14.13.-, 1.14.14.1
   H+ + NADPH + O2 + Gliclazide => H2O + NADP+ + 7-beta-OH-gliclazide  (endoplasmic reticulum)
   Genes: CYP2C9 or CYP2C8 or CYP2C19
   Evidence: PMID 18204476, 1794262, 17517049, 8825191, 3984386

462. 7BHGLZitr
   7-beta-OH-gliclazide [endoplasmic reticulum] <=> 7-beta-OH-gliclazide [cytosol]

463. efflux of acetaminophen by P-gp from the enterocytes into lumen, EC 3.6.3.44
   ATP [cytosol] + H2O [cytosol] + acetaminophen/paracetamol [cytosol] => ADP [cytosol] + H+ [cytosol] + Pi [cytosol] + acetaminophen/paracetamol [extracellular]
   Genes: ABCB1
   Evidence: PMID 16930294, 20955690

464. uptake of acetaminophen by enterocytes
   acetaminophen/paracetamol [extracellular] <=> acetaminophen/paracetamol [cytosol]
   Evidence: PMID 8165189, 34689

465. ACMPitr
   acetaminophen/paracetamol [cytosol] <=> acetaminophen/paracetamol [endoplasmic reticulum]

466. glucuronidation of acetaminophen in hepatocytes, EC 2.4.1.17
   UDP-glucuronate + acetaminophen/paracetamol => H+ + UDP + Acetaminophen glucuronide  (endoplasmic reticulum)
   Genes: UGT1A6 or UGT1A9 or UGT1A1
   Evidence: PMID 11714888, 11215692

467. ACMPGLUitr
   Acetaminophen glucuronide [endoplasmic reticulum] <=> Acetaminophen glucuronide [cytosol]

468. efflux of acetaminophen-glucuronide-conjugate from enterocytes into portal blood
   ATP [cytosol] + H2O [cytosol] + Acetaminophen glucuronide [cytosol] => ADP [cytosol] + H+ [cytosol] + Pi [cytosol] + Acetaminophen glucuronide [extracellular]
   Genes: ABCC3
   Note: https://link.springer.com/chapter/10.1007/978-1-4419-0840-7_2

469. uptake of acetaminophen-glucuronide-conjugate by the hepatocytes
   ATP [cytosol] + H2O [cytosol] + Acetaminophen glucuronide [extracellular] => ADP [cytosol] + H+ [cytosol] + Pi [cytosol] + Acetaminophen glucuronide [cytosol]
   Genes: ABCC3
   Note: https://link.springer.com/chapter/10.1007/978-1-4419-0840-7_2

470. NAPQIhr
   H+ + NADPH + O2 + acetaminophen/paracetamol => 2 H2O + NADP+ + NAPQI  (endoplasmic reticulum)

471. TMACMPhr
   5 H+ + 6 NADPH + O2 + SAM + NAPQI + PAPS => 5 H2O + 6 NADP+ + SAH + thiomethyl-conjugate-acetaminophen + PAP  (endoplasmic reticulum)

472. glucuronidation of thiomethyl-acetaminophen conjugate in hepatocytes
   UDP-glucuronate + thiomethyl-conjugate-acetaminophen => H+ + UDP + glucuronide-thiomethyl-acetaminophen conjugate  (endoplasmic reticulum)
   Evidence: PMID 1026559

473. formation of thiomethyl-sulphoxide-conjugate of acetaminophen in hepatocytes
   H+ + NADPH + O2 + thiomethyl-conjugate-acetaminophen => H2O + NADP+ + thiomethyl-sulphoxide-conjugate-acetaminophen  (endoplasmic reticulum)
   Evidence: PMID 11215692

474. glucuronidation of thiomethyl-sulphoxide-conjugate of acetaminophen in hepatocytes
   UDP-glucuronate + thiomethyl-sulphoxide-conjugate-acetaminophen => H+ + UDP + thiomethyl-sulphoxide-acetaminophen-glucuronide  (endoplasmic reticulum)
   Evidence: PMID 1026559

475. THSACMPitr
   thiomethyl-sulphoxide-conjugate-acetaminophen [endoplasmic reticulum] <=> thiomethyl-sulphoxide-conjugate-acetaminophen [cytosol]

476. TMACMPitr
   thiomethyl-conjugate-acetaminophen [endoplasmic reticulum] <=> thiomethyl-conjugate-acetaminophen [cytosol]

477. uptake of acetaminophen by the hepatocytes
   ATP [cytosol] + H2O [cytosol] + acetaminophen/paracetamol [extracellular] => ADP [cytosol] + H+ [cytosol] + Pi [cytosol] + acetaminophen/paracetamol [cytosol]
   Genes: ABCC3
   Note: https://link.springer.com/chapter/10.1007/978-1-4419-0840-7_2

478. uptake of acetaminophen-glutathione-conjugate into the enterocytes
   acetaminophen-glutathione-conjugate [extracellular] <=> acetaminophen-glutathione-conjugate [cytosol]
   Evidence: PMID 533560

479. efflux of acetaminophen-glutathione-conjugate from enterocytes into portal blood
   ATP [cytosol] + H2O [cytosol] + acetaminophen-glutathione-conjugate [cytosol] => ADP [cytosol] + H+ [cytosol] + Pi [cytosol] + acetaminophen-glutathione-conjugate [extracellular]
   Genes: ABCC3
   Note: https://link.springer.com/chapter/10.1007/978-1-4419-0840-7_2

480. uptake of acetaminophen-glutathione-conjugate by the hepatocytes
   ATP [cytosol] + H2O [cytosol] + acetaminophen-glutathione-conjugate [extracellular] => ADP [cytosol] + H+ [cytosol] + Pi [cytosol] + acetaminophen-glutathione-conjugate [cytosol]
   Genes: ABCC3
   Note: https://link.springer.com/chapter/10.1007/978-1-4419-0840-7_2

481. ACMPGLUTitr
   acetaminophen-glutathione-conjugate [cytosol] <=> acetaminophen-glutathione-conjugate [endoplasmic reticulum]

482. ACMPGLUTTRsc
   acetaminophen-glutathione-conjugate => glutamate + cysteine-conjugate-acetaminophen + glycine  (endoplasmic reticulum)

483. GLYitr
   glycine [endoplasmic reticulum] <=> glycine [cytosol]

484. CYSACMPitr
   cysteine-conjugate-acetaminophen [endoplasmic reticulum] <=> cysteine-conjugate-acetaminophen [cytosol]

485. acetylation of cysteine-conjugate-acetaminophen in hepatocytes
   acetyl-CoA + cysteine-conjugate-acetaminophen => CoA + H+ + acetaminophen-mercapturate-conjugate/N-acetyl-cysteine-acetaminophen  (cytosol)
   Evidence: PMID 11215692

486. efflux of acetaminophen-mercapturate-conjugate from enterocytes into portal blood
   ATP [cytosol] + H2O [cytosol] + acetaminophen-mercapturate-conjugate/N-acetyl-cysteine-acetaminophen [cytosol] => ADP [cytosol] + H+ [cytosol] + Pi [cytosol] + acetaminophen-mercapturate-conjugate/N-acetyl-cysteine-acetaminophen [extracellular]
   Genes: ABCC3
   Note: https://link.springer.com/chapter/10.1007/978-1-4419-0840-7_2

487. uptake of acetaminophen-mercapturate-conjugate by the hepatocytes
   ATP [cytosol] + H2O [cytosol] + acetaminophen-mercapturate-conjugate/N-acetyl-cysteine-acetaminophen [extracellular] => ADP [cytosol] + H+ [cytosol] + Pi [cytosol] + acetaminophen-mercapturate-conjugate/N-acetyl-cysteine-acetaminophen [cytosol]
   Genes: ABCC3
   Note: https://link.springer.com/chapter/10.1007/978-1-4419-0840-7_2

488. efflux of cysteine-conjugate-acetaminophen into hepatic vein
   ATP [cytosol] + H2O [cytosol] + cysteine-conjugate-acetaminophen [cytosol] => ADP [cytosol] + H+ [cytosol] + Pi [cytosol] + cysteine-conjugate-acetaminophen [extracellular]
   Evidence: PMID 1026559, 11215692

489. alternative pathway for formation of AM19 from AM1 in hepatocytes, EC 1.14.13.-, 1.14.14.1
   H+ + NADPH + O2 + AM1 (cyclosporine) => H2O + NADP+ + AM19 (cyclosporine)  (endoplasmic reticulum)
   Genes: CYP3A5 or CYP3A4
   Evidence: PMID 8595701

490. AM19CSitr
   AM19 (cyclosporine) [endoplasmic reticulum] <=> AM19 (cyclosporine) [cytosol]

491. efflux of AM19-cyclosporine into bile
   ATP [cytosol] + H2O [cytosol] + AM19 (cyclosporine) [cytosol] => ADP [cytosol] + H+ [cytosol] + Pi [cytosol] + AM19 (cyclosporine) [extracellular]
   Evidence: PMID 8361996, 8595701, 3276417, 1788988
   Note: https://link.springer.com/chapter/10.1007/978-1-4419-0840-7_2

492. efflux of AM19-cyclosporine into hepatic vein
   AM19 (cyclosporine) [cytosol] <=> AM19 (cyclosporine) [extracellular]
   Evidence: PMID 8361996, 8595701, 3276417, 1788988
   Note: https://link.springer.com/chapter/10.1007/978-1-4419-0840-7_2

493. oxidation of AM9 to AM19 (cyclosporine) in hepatocytes
   H+ + NADPH + O2 + AM9 (cyclosporine) => H2O + NADP+ + AM19 (cyclosporine)  (endoplasmic reticulum)
   Evidence: PMID 8361996, 2568911, 10503812

494. demethylation of AM1A to AM1A4N in hepatocytes
   H+ + SAH + AM1A (cyclosporine) => SAM + AM1A4N (cyclosporine)  (cytosol)
   Evidence: PMID 8361996, 2568911, 10503812

495. efflux of AM1A4N-cyclosporine into bile
   ATP [cytosol] + H2O [cytosol] + AM1A4N (cyclosporine) [cytosol] => ADP [cytosol] + H+ [cytosol] + Pi [cytosol] + AM1A4N (cyclosporine) [extracellular]
   Evidence: PMID 1788988, 8361996, 8595701, 3276417
   Note: https://link.springer.com/chapter/10.1007/978-1-4419-0840-7_2

496. oxidation of AM1c to AM1Ac in hepatocytes (alternative mechanism)
   O2 + AM1c (cyclosporine) => H+ + H2O + AM1Ac (cyclosporine)  (endoplasmic reticulum)
   Evidence: PMID 8595701, 8361996

497. formation of AM1A-cyclosporine in hepatocytes
   NADPH + O2 + AM1AL (cyclosporine) => H2O + NADP+ + AM1A (cyclosporine)  (endoplasmic reticulum)
   Evidence: PMID 8361996, 2568911, 10503812

498. AM1ACSitr
   AM1A (cyclosporine) [endoplasmic reticulum] <=> AM1A (cyclosporine) [cytosol]

499. efflux of AM1A-cyclosporine into bile
   ATP [cytosol] + H2O [cytosol] + AM1A (cyclosporine) [cytosol] => ADP [cytosol] + H+ [cytosol] + Pi [cytosol] + AM1A (cyclosporine) [extracellular]
   Evidence: PMID 8361996, 8595701, 3276417, 1788988
   Note: https://link.springer.com/chapter/10.1007/978-1-4419-0840-7_2

500. efflux of AM1A (cyclosporine) into portal blood
   AM1A (cyclosporine) [cytosol] <=> AM1A (cyclosporine) [extracellular]
   Evidence: PMID 8849485, 1389941, 8361996, 8595701

501. formation of AM1AL-cyclosporine in hepatocytes
   NADP+ + AM1 (cyclosporine) => H+ + NADPH + AM1AL (cyclosporine)  (cytosol)
   Evidence: PMID 8361996, 2568911, 10503812

502. efflux of AM1AL-cyclosporine into bile
   ATP [cytosol] + H2O [cytosol] + AM1AL (cyclosporine) [cytosol] => ADP [cytosol] + H+ [cytosol] + Pi [cytosol] + AM1AL (cyclosporine) [extracellular]
   Evidence: PMID 1788988, 8361996, 8595701, 3276417
   Note: https://link.springer.com/chapter/10.1007/978-1-4419-0840-7_2

503. efflux of AM1AL (cyclosporine) into portal blood
   AM1AL (cyclosporine) [cytosol] <=> AM1AL (cyclosporine) [extracellular]
   Evidence: PMID 8849485, 1389941, 8361996, 8595701

504. AM1ALCSitr
   AM1AL (cyclosporine) [cytosol] <=> AM1AL (cyclosporine) [endoplasmic reticulum]

505. demethylation of AM1c9 to AM1c4N9 in hepatocytes (alternative mechanism)
   H+ + SAH + AM1c9 (cyclosporine) => SAM + AM1c4N9 (cyclosporine)  (cytosol)
   Evidence: PMID 8595701, 8361996

506. efflux of AM1c4N9-cyclosporine into bile
   ATP [cytosol] + H2O [cytosol] + AM1c4N9 (cyclosporine) [cytosol] => ADP [cytosol] + H+ [cytosol] + Pi [cytosol] + AM1c4N9 (cyclosporine) [extracellular]
   Evidence: PMID 1788988, 8361996, 8595701, 3276417
   Note: https://link.springer.com/chapter/10.1007/978-1-4419-0840-7_2

507. oxidation of AM1c to AM1c9 in hepatocytes (alternative mechanism)
   H+ + NADPH + O2 + AM1c (cyclosporine) => H2O + NADP+ + AM1c9 (cyclosporine)  (endoplasmic reticulum)
   Evidence: PMID 8595701, 8361996

508. AM1C9CSitr
   AM1c9 (cyclosporine) [endoplasmic reticulum] <=> AM1c9 (cyclosporine) [cytosol]

509. efflux of AM1c9-cyclosporine into bile
   ATP [cytosol] + H2O [cytosol] + AM1c9 (cyclosporine) [cytosol] => ADP [cytosol] + H+ [cytosol] + Pi [cytosol] + AM1c9 (cyclosporine) [extracellular]
   Evidence: PMID 8361996, 8595701, 3276417, 1788988
   Note: https://link.springer.com/chapter/10.1007/978-1-4419-0840-7_2

510. efflux of AM1c9-cyclosporine into hepatic vein
   AM1c9 (cyclosporine) [cytosol] <=> AM1c9 (cyclosporine) [extracellular]
   Evidence: PMID 8361996, 8595701, 3276417, 1788988
   Note: https://link.springer.com/chapter/10.1007/978-1-4419-0840-7_2

511. oxidation of cyclosporine to AM1c in hepatocytes
   H+ + NADPH + O2 + cyclosporine => H2O + NADP+ + AM1c (cyclosporine)  (endoplasmic reticulum)
   Evidence: PMID 8361996, 2568911, 10503812

512. glucuronidation of AM1c in hepatocytes
   UDP-glucuronate + AM1c (cyclosporine) => H+ + UDP + AM1c-glucuronide (cyclosporine)  (endoplasmic reticulum)
   Evidence: PMID 8361996

513. AM1CCSitr
   AM1c (cyclosporine) [endoplasmic reticulum] <=> AM1c (cyclosporine) [cytosol]

514. efflux of AM1c-cyclosporine into bile
   ATP [cytosol] + H2O [cytosol] + AM1c (cyclosporine) [cytosol] => ADP [cytosol] + H+ [cytosol] + Pi [cytosol] + AM1c (cyclosporine) [extracellular]
   Evidence: PMID 8361996, 8595701, 3276417, 1788988
   Note: https://link.springer.com/chapter/10.1007/978-1-4419-0840-7_2

515. efflux of AM1c-cyclosporine into hepatic vein
   AM1c (cyclosporine) [cytosol] <=> AM1c (cyclosporine) [extracellular]
   Evidence: PMID 8361996, 8595701, 3276417, 1788988
   Note: https://link.springer.com/chapter/10.1007/978-1-4419-0840-7_2

516. oxidation of cyclosporine to AM1 in hepatocytes, EC 1.14.13.-, 1.14.14.1
   H+ + NADPH + O2 + cyclosporine => H2O + NADP+ + AM1 (cyclosporine)  (endoplasmic reticulum)
   Genes: CYP3A5 or CYP3A4
   Evidence: PMID 8361996, 2568911, 10503812

517. AM1CSAitr
   AM1 (cyclosporine) [endoplasmic reticulum] <=> AM1 (cyclosporine) [cytosol]

518. efflux of AM1 (cyclosporine) into portal blood
   AM1 (cyclosporine) [cytosol] <=> AM1 (cyclosporine) [extracellular]
   Evidence: PMID 8849485, 1389941, 8361996, 8595701

519. efflux of AM1-cyclosporine into bile
   ATP [cytosol] + H2O [cytosol] + AM1 (cyclosporine) [cytosol] => ADP [cytosol] + H+ [cytosol] + Pi [cytosol] + AM1 (cyclosporine) [extracellular]
   Evidence: PMID 8361996, 8595701, 3276417, 1788988
   Note: https://link.springer.com/chapter/10.1007/978-1-4419-0840-7_2

520. demethylation of AM9 to AM4N9 in hepatocytes
   H+ + SAH + AM9 (cyclosporine) => SAM + AM4N9 (cyclosporine)  (cytosol)
   Evidence: PMID 8361996, 2568911, 10503812

521. efflux of AM4N9-cyclosporine into hepatic vein
   AM4N9 (cyclosporine) [cytosol] <=> AM4N9 (cyclosporine) [extracellular]
   Evidence: PMID 8361996, 8595701, 3276417, 1788988
   Note: https://link.springer.com/chapter/10.1007/978-1-4419-0840-7_2

522. efflux of AM4N9-cyclosporine into bile
   ATP [cytosol] + H2O [cytosol] + AM4N9 (cyclosporine) [cytosol] => ADP [cytosol] + H+ [cytosol] + Pi [cytosol] + AM4N9 (cyclosporine) [extracellular]
   Evidence: PMID 8361996, 8595701, 3276417, 1788988
   Note: https://link.springer.com/chapter/10.1007/978-1-4419-0840-7_2

523. AM4N9CSitr
   AM4N9 (cyclosporine) [endoplasmic reticulum] <=> AM4N9 (cyclosporine) [cytosol]

524. oxidation of AM4N to AM4N9 in hepatocytes
   H+ + NADPH + O2 + AM4N (cyclosporine) => H2O + NADP+ + AM4N9 (cyclosporine)  (endoplasmic reticulum)
   Evidence: PMID 8361996, 2568911, 10503812

525. demethylation of cyclosporine to AM4N in hepatocytes
   H+ + SAH + cyclosporine => SAM + AM4N (cyclosporine)  (cytosol)
   Evidence: PMID 8361996, 2568911, 10503812

526. efflux of AM4N-cyclosporine into bile
   ATP [cytosol] + H2O [cytosol] + AM4N (cyclosporine) [cytosol] => ADP [cytosol] + H+ [cytosol] + Pi [cytosol] + AM4N (cyclosporine) [extracellular]
   Evidence: PMID 8361996, 8595701, 3276417, 1788988
   Note: https://link.springer.com/chapter/10.1007/978-1-4419-0840-7_2

527. efflux of AM4N (cyclosporine) into portal blood
   AM4N (cyclosporine) [cytosol] <=> AM4N (cyclosporine) [extracellular]
   Evidence: PMID 8849485, 1389941, 8361996, 8595701

528. AM4NCSitr
   AM4N (cyclosporine) [cytosol] <=> AM4N (cyclosporine) [endoplasmic reticulum]

529. oxidation of cyclosporine to AM9 in hepatocytes, EC 1.14.13.-, 1.14.14.1
   H+ + NADPH + O2 + cyclosporine => H2O + NADP+ + AM9 (cyclosporine)  (endoplasmic reticulum)
   Genes: CYP3A5 or CYP3A4
   Evidence: PMID 8361996, 2568911, 10503812

530. AM9CSAitr
   AM9 (cyclosporine) [endoplasmic reticulum] <=> AM9 (cyclosporine) [cytosol]

531. efflux of AM9-cyclosporine into bile
   ATP [cytosol] + H2O [cytosol] + AM9 (cyclosporine) [cytosol] => ADP [cytosol] + H+ [cytosol] + Pi [cytosol] + AM9 (cyclosporine) [extracellular]
   Evidence: PMID 8361996, 8595701, 3276417, 1788988
   Note: https://link.springer.com/chapter/10.1007/978-1-4419-0840-7_2

532. efflux of AM9 (cyclosporine) into portal blood
   AM9 (cyclosporine) [cytosol] <=> AM9 (cyclosporine) [extracellular]
   Evidence: PMID 8849485, 1389941, 8361996, 8595701

533. excretion of carboxy-gliclazide into bile
   ATP [cytosol] + H2O [cytosol] + carboxy-gliclazide [cytosol] => ADP [cytosol] + H+ [cytosol] + Pi [cytosol] + carboxy-gliclazide [extracellular]
   Evidence: PMID 1794262

534. excretion of carboxy-gliclazide into hepatic vein
   carboxy-gliclazide [cytosol] <=> carboxy-gliclazide [extracellular]
   Evidence: PMID 8825191

535. oxidation of methyl-hydroxy-gliclazide to carboxy-gliclazide in hepatocytes
   O2 + Methyl-hydroxy-gliclazide => H+ + H2O + carboxy-gliclazide  (endoplasmic reticulum)
   Evidence: PMID 18204476, 1794262, 17517049, 8825191, 3984386

536. CRGLZitr
   carboxy-gliclazide [endoplasmic reticulum] <=> carboxy-gliclazide [cytosol]

537. uptake of cyclosporine by the enterocytes
   cyclosporine [extracellular] <=> cyclosporine [cytosol]
   Evidence: PMID 1540489

538. efflux of cyclosporine by P-gp from the enterocytes into lumen, EC 3.6.3.44
   ATP [cytosol] + H2O [cytosol] + cyclosporine [cytosol] => ADP [cytosol] + H+ [cytosol] + Pi [cytosol] + cyclosporine [extracellular]
   Genes: ABCB1
   Evidence: PMID 20103563

539. CSAitr
   cyclosporine [cytosol] <=> cyclosporine [endoplasmic reticulum]

540. excretion of dehydro-gliclazide into bile
   ATP [cytosol] + H2O [cytosol] + dehydro-gliclazide [cytosol] => ADP [cytosol] + H+ [cytosol] + Pi [cytosol] + dehydro-gliclazide [extracellular]
   Evidence: PMID 1794262

541. excretion of dehydro-gliclazide into hepatic vein
   dehydro-gliclazide [cytosol] <=> dehydro-gliclazide [extracellular]
   Evidence: PMID 8825191

542. dehydrogenation of gliclazide to dehydro-gliclazide in hepatocytes
   NADP+ + Gliclazide => H+ + NADPH + dehydro-gliclazide  (cytosol)
   Evidence: PMID 8825191

543. formation of epoxy derivative of tacrolimus in hepatocytes
   3 H+ + O2 + 3 SAH + Tacrolimus => 3 SAM + 31-O-Desmethyl,19-Hydroxy,37, 39-Epoxy-tacrolimus  (endoplasmic reticulum)
   Evidence: PMID 12190331, 7536652, 17965516, 16501005

544. excretion of gliclazide into bile
   ATP [cytosol] + H2O [cytosol] + Gliclazide [cytosol] => ADP [cytosol] + H+ [cytosol] + Pi [cytosol] + Gliclazide [extracellular]
   Evidence: PMID 1794262

545. uptake of gliclazide into enterocytes
   Gliclazide [extracellular] <=> Gliclazide [cytosol]
   Evidence: PMID 18844675, 1794262

546. GLZitr
   Gliclazide [cytosol] <=> Gliclazide [endoplasmic reticulum]

547. oxidation of gliclazide to methyl-hydroxy-gliclazide in hepatocytes, EC 1.14.13.-, 1.14.14.1
   H+ + NADPH + O2 + Gliclazide => H2O + NADP+ + Methyl-hydroxy-gliclazide  (endoplasmic reticulum)
   Genes: CYP2C18 or CYP2C9 or CYP2C19
   Evidence: PMID 18204476, 1794262, 17517049, 8825191, 3984386

548. MHGLZitr
   Methyl-hydroxy-gliclazide [endoplasmic reticulum] <=> Methyl-hydroxy-gliclazide [cytosol]

549. excretion of Methyl-hydroxy-gliclazide into bile
   ATP [cytosol] + H2O [cytosol] + Methyl-hydroxy-gliclazide [cytosol] => ADP [cytosol] + H+ [cytosol] + Pi [cytosol] + Methyl-hydroxy-gliclazide [extracellular]
   Evidence: PMID 1794262

550. excretion of Methyl-hydroxy-gliclazide into hepatic vein
   Methyl-hydroxy-gliclazide [cytosol] <=> Methyl-hydroxy-gliclazide [extracellular]
   Evidence: PMID 8825191

551. reconversion of open acid form to lactone form of lovastatin
   ATP + lovastatin-hydroxyacid form => AMP + PPi + lovastatin lactone form  (cytosol)
   Evidence: PMID 11560866, 7905377, 11950779

552. conversion of pro-durg lovastatin to active hydroxyacid form in hepatocytes, EC 3.1.1.2
   H2O + lovastatin lactone form => H+ + lovastatin-hydroxyacid form  (cytosol)
   Genes: PON3
   Evidence: PMID 9929499, 15772423, 1929403

553. efflux of lovastatin acid by P-gp from the enterocytes into lumen, EC 3.6.3.44
   ATP [cytosol] + H2O [cytosol] + lovastatin-hydroxyacid form [cytosol] => ADP [cytosol] + H+ [cytosol] + Pi [cytosol] + lovastatin-hydroxyacid form [extracellular]
   Genes: ABCB1
   Evidence: PMID 20103563

554. LVSTACIDitr
   lovastatin-hydroxyacid form [cytosol] <=> lovastatin-hydroxyacid form [endoplasmic reticulum]

555. hydroxylation of lovastatin-hydroxyacid form to 6-beta-hydroxy-lovastatin-acid form, EC 1.14.13.-, 1.14.14.1
   H+ + NADPH + O2 + lovastatin-hydroxyacid form => H2O + NADP+ + 6'-beta-hydroxy-lovastatin-acid form  (endoplasmic reticulum)
   Genes: CYP3A5 or CYP2C8 or CYP3A4
   Evidence: PMID 15998357

556. hydroxylation of lovastatin-hydroxyacid form to 6-beta-hydroxy-lovastatin-acid form, EC 1.14.13.-, 1.14.14.1
   H+ + NADPH + O2 + lovastatin-hydroxyacid form => 2 H2O + NADP+ + 6'-exomethylene-lovastatin-acid form  (endoplasmic reticulum)
   Genes: CYP3A5 or CYP2C8 or CYP3A4
   Evidence: PMID 15998357

557. efflux of lovastatin lactone by P-gp from the enterocytes into lumen, EC 3.6.3.44
   ATP [cytosol] + H2O [cytosol] + lovastatin lactone form [cytosol] => ADP [cytosol] + H+ [cytosol] + Pi [cytosol] + lovastatin lactone form [extracellular]
   Genes: ABCB1
   Evidence: PMID 20103563

558. uptake of lovastatin by enterocytes
   lovastatin lactone form [extracellular] <=> lovastatin lactone form [cytosol]
   Evidence: PMID 16714062

559. LVSTitr
   lovastatin lactone form [cytosol] <=> lovastatin lactone form [endoplasmic reticulum]

560. oxidation of lovastatin to 3-hydroxy-lovastatin in hepatocytes, EC 1.14.13.-, 1.14.14.1
   H+ + NADPH + O2 + lovastatin lactone form => H2O + NADP+ + 3''-hydroxy-lovastatin lactone form  (endoplasmic reticulum)
   Genes: CYP3A5 or CYP2C8 or CYP3A4
   Evidence: PMID 1929403, 15998357, 11029845

561. 3HLVSTitr
   3''-hydroxy-lovastatin lactone form [endoplasmic reticulum] <=> 3''-hydroxy-lovastatin lactone form [cytosol]

562. oxidation of lovastatin to 6-beta-hydroxy-lovastatin in hepatocytes, EC 1.14.13.-, 1.14.14.1
   H+ + NADPH + O2 + lovastatin lactone form => H2O + NADP+ + 6'-beta-hydroxy-lovastatin lactone form  (endoplasmic reticulum)
   Genes: CYP3A5 or CYP2C8 or CYP3A4
   Evidence: PMID 1929403, 15998357, 11029845

563. oxidation of lovastatin to 6-exomethylene-lovastatin in hepatocytes, EC 1.14.13.-, 1.14.14.1
   H+ + NADPH + O2 + lovastatin lactone form => 2 H2O + NADP+ + 6'-exomethylene-lovastatin lactone form  (endoplasmic reticulum)
   Genes: CYP3A5 or CYP2C8 or CYP3A4
   Evidence: PMID 1929403, 15998357, 11029845

564. efflux of midazolam-glucuronide into hepatic vein
   Midazolam-glucuronide [cytosol] <=> Midazolam-glucuronide [extracellular]
   Evidence: PMID 18256203, 7199324

565. uptake of midazolam by enterocytes
   Midazolam [extracellular] <=> Midazolam [cytosol]
   Evidence: PMID 17498391

566. efflux of midazolam by P-gp from the enterocytes into lumen, EC 3.6.3.44
   ATP [cytosol] + H2O [cytosol] + Midazolam [cytosol] => ADP [cytosol] + H+ [cytosol] + Pi [cytosol] + Midazolam [extracellular]
   Genes: ABCB1
   Evidence: PMID 12751631

567. MDZitr
   Midazolam [cytosol] <=> Midazolam [endoplasmic reticulum]

568. MDZGLChr
   UDP-glucuronate + Midazolam => UDP + Midazolam-glucuronide  (endoplasmic reticulum)

569. MDZGLCitr
   Midazolam-glucuronide [endoplasmic reticulum] <=> Midazolam-glucuronide [cytosol]

570. uptake of tacrolimus by enterocytes
   Tacrolimus [extracellular] <=> Tacrolimus [cytosol]
   Evidence: PMID 12676880

571. efflux of tacrolimus into intestinal lumen by P-gp
   ATP [cytosol] + H2O [cytosol] + Tacrolimus [cytosol] => ADP [cytosol] + H+ [cytosol] + Pi [cytosol] + Tacrolimus [extracellular]
   Genes: ABCB1
   Note: https://link.springer.com/chapter/10.1007/978-1-4419-0840-7_2

572. TACRitr
   Tacrolimus [cytosol] <=> Tacrolimus [endoplasmic reticulum]